One subsystem of KBase model GCF_000222485.1, a genome-scale metabolic model of Cyclobacterium marinum DSM 745: 7 reactions and 7 genes.
The model file names no subsystems; reactions are grouped by the subsystem or pathway that their identifiers have in BiGG, VMH, KEGG or MetaCyc, so a group may be only a fragment of its pathway.

1. 5-methyltetrahydrofolate:NADP+ oxidoreductase, EC 1.5.1.20
   NADP + 5-Methyltetrahydrofolate <=> NADPH + H+ + 5-10-Methylenetetrahydrofolate  (cytosol)
   Genes: CYCMA_RS15170

2. 5,10-methylenetetrahydrofolate:NADP+ oxidoreductase, EC 1.5.1.5
   NADP + 5-10-Methylenetetrahydrofolate <=> NADPH + 5-10-Methenyltetrahydrofolate  (cytosol)
   Genes: CYCMA_RS14025

3. 5,10-Methenyltetrahydrofolate 5-hydrolase(decyclizing), EC 3.5.4.9
   H2O + 5-10-Methenyltetrahydrofolate <=> H+ + 10-Formyltetrahydrofolate  (cytosol)
   Genes: CYCMA_RS14025

4. 5-methyltetrahydrofolate:NAD+ oxidoreductase, EC 1.5.1.20
   NAD + 5-Methyltetrahydrofolate <=> NADH + H+ + 5-10-Methylenetetrahydrofolate  (cytosol)
   Genes: CYCMA_RS15170

5. 5-Formyltetrahydrofolate cyclo-ligase (ADP-forming), EC 6.3.3.2
   ATP + 5-Formyltetrahydrofolate => ADP + Phosphate + 5-10-Methenyltetrahydrofolate  (cytosol)
   Genes: CYCMA_RS06640

6. 5,6,7,8-Tetrahydrofolate:NADP+ oxidoreductase, EC 1.5.1.3
   NADP + Tetrahydrofolate <=> NADPH + H+ + Dihydrofolate  (cytosol)
   Genes: CYCMA_RS20140 and CYCMA_RS10930 and CYCMA_RS14980 and CYCMA_RS07440

7. Dihydrofolate:NADP+ oxidoreductase, EC 1.5.1.3
   NADP + Dihydrofolate <=> NADPH + H+ + Folate  (cytosol)
   Genes: CYCMA_RS20140 and CYCMA_RS10930 and CYCMA_RS14980 and CYCMA_RS07440

Genes: CYCMA_RS15170, CYCMA_RS14025, CYCMA_RS06640, CYCMA_RS20140, CYCMA_RS10930, CYCMA_RS14980, CYCMA_RS07440

Subsystem: One carbon pool by folate